Pathway: Starch and sucrose metabolism - Arthrobacter sp. PAMC25284
KEGG pathway artc00500
Organism: Arthrobacter sp. PAMC25284 (Prokaryotes > Bacteria > Actinomycetota > Arthrobacter)
The steps and any description are KEGG's general ones. This genome's genes are matched to them by orthology.
Only part of this genome's gene assignments is listed here.
Class: Metabolism > Carbohydrate metabolism

[Trehalose biosynthesis, D-glucose-1P => trehalose (module M00565, partly present)]
Step 1: D-Glucose 1-phosphate => ADP-glucose. ATP + D-Glucose 1-phosphate <=> Diphosphate + ADP-glucose (R00948, EC 2.7.7.27). Catalysed by glucose-1-phosphate adenylyltransferase: glgC (KY499_02655).
Step 2: ADP-glucose => Amylose. Reaction R02421.
Step 3: Amylose => Starch. Reaction R02110.
Step 4: Starch => Maltodextrin. Starch + n H2O <=> (n+1) Maltodextrin (R11261, EC 3.2.1.68). Catalysed by isoamylase: glgX (KY499_11725), glgX (KY499_15785).
Step 5: Maltodextrin <=> 1-alpha-D-[(1->4)-alpha-D-Glucosyl](n-1)-alpha-D-glucopyranoside (R01824, EC 5.4.99.15). Catalysed by (1->4)-alpha-D-glucan 1-alpha-D-glucosylmutase: treY (KY499_15790).
Step 6: 1-alpha-D-[(1->4)-alpha-D-Glucosyl](n-1)-alpha-D-glucopyranoside => alpha,alpha-Trehalose. 1-alpha-D-[(1->4)-alpha-D-Glucosyl](n-1)-alpha-D-glucopyranoside + H2O <=> alpha,alpha-Trehalose + Maltodextrin (R11256, EC 3.2.1.141). Catalysed by maltooligosyltrehalose trehalohydrolase: treZ (KY499_15795).

[Further reactions]
* D-Glucose 1-phosphate => UDP-glucose. UTP + D-Glucose 1-phosphate <=> Diphosphate + UDP-glucose (R00289, EC 2.7.7.9). Catalysed by UTP--glucose-1-phosphate uridylyltransferase: galU (KY499_14700), galU (KY499_15980).
* Starch => D-Glucose 1-phosphate. Starch + Orthophosphate <=> Amylose + D-Glucose 1-phosphate (R02111, EC 2.4.1.1). Catalysed by 4-alpha-glucanotransferase: malQ (KY499_02740).
* D-Glucose 1-phosphate <=> D-Glucose 6-phosphate (R08639, EC 5.4.2.2). Catalysed by phosphoglucomutase: pgm (KY499_11205).
* Cellobiose => D-Glucose. Cellobiose + H2O <=> 2 D-Glucose (R00306, EC 3.2.1.21). Catalysed by beta-glucosidase: KY499_12605, KY499_14120.
* Cellodextrin => Cellobiose + D-Glucose. Cellodextrin + (n-2) H2O <=> (n-2) D-Glucose + Cellobiose (R02887, EC 3.2.1.21). Catalysed by beta-glucosidase: KY499_12605, KY499_14120.
* Starch <=> Dextrin + Maltose (R02112, EC 3.2.1.1). Catalysed by maltose alpha-D-glucosyltransferase / alpha-amylase: treS (KY499_09020).
* Maltose <=> alpha,alpha-Trehalose (R01557, EC 5.4.99.16). Catalysed by maltose alpha-D-glucosyltransferase / alpha-amylase: treS.
* Maltose => D-Glucose + Amylose. Amylose + n D-Glucose <=> n Maltose (R05196, EC 2.4.1.25). Catalysed by 4-alpha-glucanotransferase: malQ.
* Maltodextrin => Maltose. Maltodextrin + H2O <=> Maltose (R11262, EC 3.2.1.1). Catalysed by maltose alpha-D-glucosyltransferase / alpha-amylase: treS.
* beta-D-Glucoside => D-Glucose. beta-D-Glucoside + H2O <=> D-Glucose + ROH (R03527, EC 3.2.1.21). Catalysed by beta-glucosidase: KY499_12605, KY499_14120.
